One subsystem of SRR9275538.asm1 (Gibbons-Lab/2021_microbiome_course_data), a genome-scale metabolic model of an organism or community that the file does not name: 6 reactions and 3 genes.
The model file names no subsystems; reactions are grouped by the subsystem or pathway that their identifiers have in BiGG, VMH, KEGG or MetaCyc, so a group may be only a fragment of its pathway.

1. Alpha-N-arabinofuranosidase
   Alpha-L-Arabinan (3 subunits) + 2 H2O -> 3 L-Arabinose  (extracellular space)
   Genes: k141_72_51

2. D-arabinitol transport in via proton symporter
   D-Arabitol [extracellular space] + H+ [extracellular space] -> D-Arabitol [cytosol] + H+ [cytosol]
   Genes: k141_72_12

3. D-arabitol dehydrogenase, EC 1.1.1.11
   D-Arabitol + NAD+ <-> H+ + NADH + D-Xylulose  (cytosol)

4. Arabinose reductase, EC 1.1.1.2, 1.1.1.21
   L-Arabinose + H+ + NADPH -> L Arabinitol + NADP+  (cytosol)
   Genes: k141_35_1

5. Ribitol transport in via proton symporter
   H+ [extracellular space] + Ribitol [extracellular space] -> H+ [cytosol] + Ribitol [cytosol]
   Genes: k141_72_12

6. Ribitol dehydrogenase, EC 1.1.1.56
   NAD+ + Ribitol <-> H+ + NADH + D-Ribulose  (cytosol)

Genes: k141_72_51, k141_72_12, k141_35_1

Subsystem: Pentose and glucuronate interconversions